A KEGG organism pathway
Organism: Rickettsia bellii OSU 85-389 (Prokaryotes > Bacteria > Alphaproteobacteria > Rickettsia)
The steps and any description are KEGG's general ones. This genome's genes are matched to them by orthology.

Reaction sequence 1:
1) Acetyl-CoA + Oxaloacetate <=> Citrate. Citrate + CoA <=> Acetyl-CoA + H2O + Oxaloacetate (R00351, EC 2.3.3.1). Catalysed by citrate synthase: gltA (A1I_00225).
2) Citrate => Isocitrate. Citrate <=> cis-Aconitate + H2O (R01325, EC 4.2.1.3). Catalysed by aconitate hydratase: A1I_07445. Then: Isocitrate <=> cis-Aconitate + H2O (R01900, EC 4.2.1.3). Catalysed by aconitate hydratase: A1I_07445. Alternatively: Citrate <=> Isocitrate (R01324, EC 4.2.1.3). Catalysed by aconitate hydratase: A1I_07445.
3) Isocitrate => 2-Oxoglutarate. Isocitrate + NADP+ <=> Oxalosuccinate + NADPH + H+ (R01899, EC 1.1.1.42). Catalysed by isocitrate dehydrogenase: A1I_06360. Then: Oxalosuccinate <=> 2-Oxoglutarate + CO2 (R00268, EC 1.1.1.42). Catalysed by isocitrate dehydrogenase: A1I_06360. Alternatively: Isocitrate + NADP+ <=> 2-Oxoglutarate + CO2 + NADPH + H+ (R00267, EC 1.1.1.42). Catalysed by isocitrate dehydrogenase: A1I_06360.
4) 2-Oxoglutarate + Enzyme N6-(lipoyl)lysine => [Dihydrolipoyllysine-residue succinyltransferase] S-succinyldihydrolipoyllysine. 2-Oxoglutarate + Thiamin diphosphate <=> 3-Carboxy-1-hydroxypropyl-ThPP + CO2 (R00621, EC 1.2.4.2). Catalysed by 2-oxoglutarate dehydrogenase E1 component: kgd (A1I_01830). Then: 3-Carboxy-1-hydroxypropyl-ThPP + Enzyme N6-(lipoyl)lysine <=> [Dihydrolipoyllysine-residue succinyltransferase] S-succinyldihydrolipoyllysine + Thiamin diphosphate (R03316, EC 1.2.4.2). Catalysed by 2-oxoglutarate dehydrogenase E1 component: kgd. Alternatively: 2-Oxoglutarate + Enzyme N6-(lipoyl)lysine <=> [Dihydrolipoyllysine-residue succinyltransferase] S-succinyldihydrolipoyllysine + CO2 (R01700, EC 1.2.4.2). Catalysed by 2-oxoglutarate dehydrogenase E1 component: kgd.
5) [Dihydrolipoyllysine-residue succinyltransferase] S-succinyldihydrolipoyllysine => Succinyl-CoA + Enzyme N6-(dihydrolipoyl)lysine. Succinyl-CoA + Enzyme N6-(dihydrolipoyl)lysine <=> CoA + [Dihydrolipoyllysine-residue succinyltransferase] S-succinyldihydrolipoyllysine (R02570, EC 2.3.1.61). Catalysed by 2-oxoglutarate dehydrogenase E2 component (dihydrolipoamide succinyltransferase): A1I_01835.
6) Enzyme N6-(dihydrolipoyl)lysine => Enzyme N6-(lipoyl)lysine. Enzyme N6-(dihydrolipoyl)lysine + NAD+ <=> Enzyme N6-(lipoyl)lysine + NADH + H+ (R07618, EC 1.8.1.4). Catalysed by dihydrolipoyl dehydrogenase: A1I_03305, A1I_07480.
7) Succinyl-CoA <=> Succinate. ATP + Succinate + CoA <=> ADP + Orthophosphate + Succinyl-CoA (R00405, EC 6.2.1.5). Catalysed by succinyl-CoA synthetase alpha subunit: A1I_01110; succinyl-CoA synthetase beta subunit: sucC (A1I_01105).
8) Succinate <=> Fumarate. Quinone + Succinate <=> Hydroquinone + Fumarate (R02164, EC 1.3.5.1). Catalysed by succinate dehydrogenase flavoprotein subunit: sdhA (A1I_01460); succinate dehydrogenase iron-sulfur subunit: sdhB (A1I_07725); succinate dehydrogenase cytochrome b subunit: A1I_01440; succinate dehydrogenase membrane anchor subunit: A1I_01445.
9) Fumarate <=> (S)-Malate. (S)-Malate <=> Fumarate + H2O (R01082, EC 4.2.1.2). Catalysed by fumarate hydratase, class II: fumC (A1I_02010).
10) (S)-Malate <=> Oxaloacetate. (S)-Malate + NAD+ <=> Oxaloacetate + NADH + H+ (R00342, EC 1.1.1.37). Catalysed by malate dehydrogenase: A1I_04320.

Reaction sequence 2:
1) Acetyl-CoA <=> Acetyl phosphate. Acetyl-CoA + Orthophosphate <=> CoA + Acetyl phosphate (R00230, EC 2.3.1.8). Catalysed by phosphate acetyltransferase: A1I_01120.
2) Acetyl phosphate <=> Acetate. ATP + Acetate <=> ADP + Acetyl phosphate (R00315, EC 2.7.2.1). Catalysed by acetate kinase: A1I_01125.

Reaction sequence 3:
1) (S)-Malate <=> Pyruvate + CO2. (S)-Malate + NADP+ <=> Pyruvate + CO2 + NADPH + H+ (R00216, EC 1.1.1.40). Catalysed by malate dehydrogenase (oxaloacetate-decarboxylating)(NADP+): A1I_02555.
2) Pyruvate => Phosphoenolpyruvate. ATP + Pyruvate + Orthophosphate <=> AMP + Phosphoenolpyruvate + Diphosphate (R00206, EC 2.7.9.1). Catalysed by pyruvate, orthophosphate dikinase: A1I_01250.

Further reactions:
  Propanoyl-CoA => (S)-Methylmalonyl-CoA. ATP + Propanoyl-CoA + HCO3- <=> ADP + Orthophosphate + (S)-Methylmalonyl-CoA (R01859, EC 6.4.1.3). Catalysed by propionyl-CoA carboxylase alpha subunit: A1I_05330; propionyl-CoA carboxylase beta subunit: A1I_05340.
  Acetoacetyl-CoA <=> Acetyl-CoA. 2 Acetyl-CoA <=> CoA + Acetoacetyl-CoA (R00238, EC 2.3.1.9). Catalysed by acetyl-CoA C-acetyltransferase: A1I_07215.
  Acetoacetyl-CoA <=> (R)-3-Hydroxybutanoyl-CoA. (R)-3-Hydroxybutanoyl-CoA + NADP+ <=> Acetoacetyl-CoA + NADPH + H+ (R01977, EC 1.1.1.36). Catalysed by acetoacetyl-CoA reductase: A1I_07605.
  D-Ribose 5-phosphate <=> D-Ribulose 5-phosphate (R01056, EC 5.3.1.6). Catalysed by ribose 5-phosphate isomerase B: A1I_06400.
  Glycine => L-Serine. 5,10-Methylenetetrahydrofolate + Glycine + H2O <=> Tetrahydrofolate + L-Serine (R00945, EC 2.1.2.1). Catalysed by glycine hydroxymethyltransferase: glyA (A1I_00320).
  Glycine => Ammonia. Glycine + Tetrahydrofolate + NAD+ <=> 5,10-Methylenetetrahydrofolate + Ammonia + CO2 + NADH + H+ (R01221, EC 1.4.1.27). Catalysed by dihydrolipoyl dehydrogenase: A1I_03305, A1I_07480.
  10-Formyltetrahydrofolate => 5,10-Methenyltetrahydrofolate. 5,10-Methenyltetrahydrofolate + H2O <=> 10-Formyltetrahydrofolate + H+ (R01655, EC 3.5.4.9). Catalysed by methylenetetrahydrofolate dehydrogenase (NADP+) / methenyltetrahydrofolate cyclohydrolase: A1I_03740.
  5,10-Methenyltetrahydrofolate => 5,10-Methylenetetrahydrofolate. 5,10-Methylenetetrahydrofolate + NADP+ <=> 5,10-Methenyltetrahydrofolate + NADPH (R01220, EC 1.5.1.5). Catalysed by methylenetetrahydrofolate dehydrogenase (NADP+) / methenyltetrahydrofolate cyclohydrolase: A1I_03740.
  Dihydrolipoylprotein => Lipoylprotein. Dihydrolipoylprotein + NAD+ <=> Lipoylprotein + NADH + H+ (R03815, EC 1.8.1.4). Catalysed by dihydrolipoyl dehydrogenase: A1I_03305, A1I_07480.
  D-Ribose 5-phosphate <=> 5-Phospho-alpha-D-ribose 1-diphosphate. ATP + D-Ribose 5-phosphate <=> AMP + 5-Phospho-alpha-D-ribose 1-diphosphate (R01049, EC 2.7.6.1). Catalysed by ribose-phosphate pyrophosphokinase: A1I_00860.
  (Z)-But-2-ene-1,2,3-tricarboxylate <=> (2S,3R)-3-Hydroxybutane-1,2,3-tricarboxylate. (2S,3R)-3-Hydroxybutane-1,2,3-tricarboxylate <=> (Z)-But-2-ene-1,2,3-tricarboxylate + H2O (R04425, EC 4.2.1.99). Catalysed by aconitate hydratase A / 2-methylisocitrate dehydratase: A1I_07445.
  Pyruvate => Acetyl-CoA. Pyruvate + CoA + NAD+ <=> Acetyl-CoA + CO2 + NADH + H+ (R00209, EC 1.2.1.104). Catalysed by pyruvate dehydrogenase E1 component subunit alpha: A1I_06505; pyruvate dehydrogenase E1 component subunit beta: A1I_06500; dihydrolipoyl dehydrogenase: A1I_03305, A1I_07480; pyruvate dehydrogenase E2 component (dihydrolipoyllysine-residue acetyltransferase): A1I_06305.
  2-Oxoglutarate => Succinyl-CoA. 2-Oxoglutarate + CoA + NAD+ <=> Succinyl-CoA + CO2 + NADH + H+ (R08549, EC 1.2.1.105). Catalysed by 2-oxoglutarate dehydrogenase E1 component: kgd; dihydrolipoyl dehydrogenase: A1I_03305, A1I_07480; 2-oxoglutarate dehydrogenase E2 component (dihydrolipoamide succinyltransferase): A1I_01835.

The pathway described above: Carbon metabolism - Rickettsia bellii OSU 85-389
KEGG pathway rbo01200
Class: Pathway map

Carbon metabolism is the most basic aspect of life. This map presents an overall view of central carbon metabolism, where the number of carbons is shown for each compound denoted by a circle, excluding a cofactor (CoA, CoM, THF, or THMPT) that is replaced by an asterisk. The map contains carbon utilization pathways of glycolysis (map00010), pentose phosphate pathway (map00030), and citrate cycle (map00020), and six known carbon fixation pathways (map00710 and map00720) as well as some pathways of methane metabolism (map00680). The six carbon fixation pathways are: (1) reductive pentose phosphate cycle (Calvin cycle) in plants and cyanobacteria that perform oxygenic photosynthesis, (2) reductive citrate cycle in photosynthetic green sulfur bacteria and some chemolithoautotrophs, (3) 3-hydroxypropionate bi-cycle in photosynthetic green nonsulfur bacteria, two variants of 4-hydroxybutyrate pathways in Crenarchaeota called (4) hydroxypropionate-hydroxybutyrate cycle and (5) dicarboxylate-hydroxybutyrate cycle, and (6) reductive acetyl-CoA pathway in methanogenic bacteria.

Modules complete in this genome:
  Citrate cycle, first carbon oxidation, oxaloacetate => 2-oxoglutarate (M00010)
  Citrate cycle, second carbon oxidation, 2-oxoglutarate => oxaloacetate (M00011)
  PRPP biosynthesis, ribose-5P => PRPP (M00005)
  Citrate cycle (TCA cycle, Krebs cycle) (M00009)
  Phosphate acetyltransferase-acetate kinase pathway, acetyl-CoA => acetate (M00579)
  Pyruvate oxidation, pyruvate => acetyl-CoA (M00307)
  CAM (Crassulacean acid metabolism), light (M00169)
